A KEGG organism pathway
Organism: Calothrix sp. PCC 7507 (Prokaryotes > Bacteria > Cyanobacteriota > Calothrix)
Genes are placed on KEGG's reference pathway by orthology. The organism may not use every step.

## Genes
- Cal7507_1168: secretion protein HlyD family protein [K11003]
- Cal7507_1652: secretion protein HlyD family protein [K11003]
- Cal7507_2217: secretion protein HlyD family protein [K11003]
- Cal7507_2512: secretion protein HlyD family protein [K11003]
- Cal7507_4134: secretion protein HlyD family protein [K11003]
- Cal7507_1167: cyclic nucleotide-regulated ABC bacteriocin/lantibiotic exporter [K11004]
- Cal7507_1651: bacteriocin-processing peptidase [K11004]
- Cal7507_2216: cyclic nucleotide-regulated ABC bacteriocin/lantibiotic exporter [K11004]
- Cal7507_2513: cyclic nucleotide-regulated ABC bacteriocin/lantibiotic exporter [K11004]
- Cal7507_4133: cyclic nucleotide-regulated ABC bacteriocin/lantibiotic exporter [K11004]
- Cal7507_1366: type II secretion system protein E [K02454; EC 7.4.2.8]
- Cal7507_0914: protein-export membrane protein SecD [K03072]
- Cal7507_0915: preprotein translocase subunit SecD [K03072]
- Cal7507_0913: protein translocase subunit secF [K03074]
- Cal7507_1887: protein translocase subunit secE/sec61 gamma [K03073]
- Cal7507_3481: preprotein translocase, SecG subunit [K03075]
- Cal7507_3503: protein translocase subunit secY/sec61 alpha [K03076]
- Cal7507_3348: membrane protein insertase, YidC/Oxa1 family [K03217]
- Cal7507_2724: protein translocase subunit secA [K03070; EC 7.4.2.8]
- Cal7507_2404: signal recognition particle-docking protein FtsY [K03110]
- Cal7507_1640: signal recognition particle subunit FFH/SRP54 (srp54) [K03106; EC 3.6.5.4]
- Cal7507_0829: twin-arginine translocation protein, TatA/E family subunit [K03116]
- Cal7507_3183: Sec-independent protein translocase TatA [K03116]
- Cal7507_1839: Sec-independent protein translocase TatC [K03118]

The pathway described above: Bacterial secretion system - Calothrix sp. PCC 7507
KEGG pathway calo03070
Class: Environmental Information Processing > Membrane transport
